One subsystem of AGORA 1.03 Atopobium minutum 10063974, a genome-scale metabolic model of Atopobium minutum 10063974: 6 reactions and 1 gene.

1. 3 hydroxyisobutyrate dehydrogenase
   3-hydroxy-2-methylpropanoate + NAD+ → 2-methyl-3-oxopropanoate + H+ + NADH  (cytosol)
   Genes: g.32451.CDS.1209

2. L-leucine:NAD+ oxidoreductase(deaminating), EC 1.4.1.9
   H2O + L-leucine + NAD+ ⇌ 4-methyl-2-oxopentanoate + H+ + NADH + Ammonium  (cytosol)
   Genes: unknown gene

3. 2-oxoisovalerate dehydrogenase (acylating; 4-methyl-2-oxopentaoate), EC 1.2.1, 1.2.1.25
   4-methyl-2-oxopentanoate + CoA + NAD+ ⇌ CO2 + Isovaleryl-CoA + NADH  (cytosol)
   Genes: unknown gene

4. ile-L[c]:nad[c]+ oxidoreductase(deaminating)
   H2O + L-isoleucine + NAD+ ⇌ 3-methyl-2-oxopentanoate + H+ + NADH + Ammonium  (cytosol)
   Genes: unknown gene

5. 2-oxoisovalerate dehydrogenase (acylating; 3-methyl-2-oxopentanoate), EC 1.2.1, 1.2.1.25
   3-methyl-2-oxopentanoate + CoA + NAD+ → 2-methylbutanoyl-CoA(4-) + CO2 + NADH  (cytosol)
   Genes: unknown gene

6. 2-oxoisovalerate dehydrogenase (acylating; 3-methyl-2-oxobutanoate), EC 1.2.1.25
   3-methyl-2-oxobutanoate + CoA + NAD+ → CO2 + isobutyryl-CoA(4-) + NADH  (cytosol)

Subsystem: Valine, leucine, and isoleucine metabolism